One subsystem of Path2Models BMID000000142020, a genome-scale metabolic model of Taylorella equigenitalis (strain MCE9): 9 reactions and 9 genes.
The model assigns no subsystems; reactions are grouped by the KEGG pathway of their KEGG reaction, so a group may be only a fragment of its pathway. Arrows are two-way because the pipeline did not curate directions.

reaction | equation | compartment | EC | gene rule | PMID
L-Glutamate:ammonia ligase (ADP-forming) | H(+) + L-glutamine zwitterion + ADP + phosphate <=> NH4(+) + ATP + L-glutamate | intracellular | 6.3.1.2 | TEQUI_0073 or MetaCyc_GHXS_73_MONOMER | -
L-Glutamate:NADP+ oxidoreductase (deaminating) | H2O + NADP(+) + L-glutamate <=> H(+) + NH4(+) + 2-oxoglutarate + NADPH | intracellular | 1.4.1.13, 1.4.1.2, 1.4.1.3, 1.4.1.4 | TEQUI_0187 or MetaCyc_GHXS_187_MONOMER | -
L-glutamate:NAD+ oxidoreductase (deaminating) | H2O + NAD(+) + L-glutamate <=> H(+) + NADH(2-) + NH4(+) + 2-oxoglutarate | intracellular | 1.4.1.2, 1.4.1.3, 1.4.1.4 | TEQUI_0187 | -
L-glutamate:NAD+ oxidoreductase (transaminating) | H(+) + NADH(2-) + 2-oxoglutarate + L-glutamine zwitterion <=> NAD(+) + 2 L-glutamate | intracellular | 1.4.1.14 | TEQUI_0187 or TEQUI_1015 | -
L-Glutamate:NADP+ oxidoreductase (transaminating) | H(+) + 2-oxoglutarate + L-glutamine zwitterion + NADPH <=> NADP(+) + 2 L-glutamate | intracellular | 1.4.1.13 | TEQUI_0187 or TEQUI_1015 | -
L-glutamate:ferredoxin oxidoreductase (transaminating) | 2 H(+) + 2 reduced ferredoxin + 2-oxoglutarate + L-glutamine zwitterion <=> 2 oxidized ferredoxin + 2 L-glutamate | intracellular | 1.4.7.1 | MetaCyc_GHXS_1146_MONOMER | -
nitric-oxide:ferricytochrome-c oxidoreductase | H2O + nitric oxide + ferricytochrome c <=> H(+) + nitrite + ferrocytochrome c | intracellular | 1.7.2.1 | TEQUI_0546 | -
nitric-oxide:oxidized azurin oxidoreductase | H2O + nitric oxide + an oxidized azurin <=> H(+) + nitrite + a reduced azurin | intracellular | 1.7.2.1 | TEQUI_0546 | -
carbonate hydro-lyase (carbon-dioxide-forming) | H(+) + bicarbonate <=> CO(2) + H2O | intracellular | 1.6.5.4, 4.2.1.1 | MetaCyc_GHXS_1180_MONOMER or MetaCyc_GHXS_211_MONOMER | -

Subsystem: Nitrogen metabolism